TRANSPORT, EXTRACELLULAR in an organism or community that the file does not name (part 4 of 6)
Subsystem of reduced_model_S41 (LewisLabUCSD/iCHO3K), a genome-scale metabolic model of an organism or community that the file does not name. It holds 936 reactions and 207 genes.

482. Y+LAT2 Utilized transport (r1821)
   l-isoleucine [cytosol] + l-leucine [extracellular space] + sodium [extracellular space] => l-leucine [cytosol] + sodium [cytosol] + l-isoleucine [extracellular space]
   Genes: Slc7a6 and Slc3a2

483. Y+LAT2 Utilized transport (r1907)
   l-proline [cytosol] + sodium [extracellular space] + l-isoleucine [extracellular space] => l-isoleucine [cytosol] + sodium [cytosol] + l-proline [extracellular space]
   Genes: Slc7a6 and Slc3a2

484. Y+LAT2 Utilized transport (r1836)
   l-isoleucine [cytosol] + sodium [extracellular space] + l-proline [extracellular space] => l-proline [cytosol] + sodium [cytosol] + l-isoleucine [extracellular space]
   Genes: Slc7a6 and Slc3a2

485. Y+LAT2 Utilized transport (r1909)
   l-valine [cytosol] + sodium [extracellular space] + l-isoleucine [extracellular space] => l-isoleucine [cytosol] + sodium [cytosol] + l-valine [extracellular space]
   Genes: Slc7a6 and Slc3a2

486. Y+LAT2 Utilized transport (r1866)
   l-isoleucine [cytosol] + sodium [extracellular space] + l-valine [extracellular space] => l-valine [cytosol] + sodium [cytosol] + l-isoleucine [extracellular space]
   Genes: Slc7a6 and Slc3a2

487. Y+LAT2 Utilized transport (r1910)
   l-threonine [cytosol] + sodium [extracellular space] + l-isoleucine [extracellular space] => l-isoleucine [cytosol] + sodium [cytosol] + l-threonine [extracellular space]
   Genes: Slc7a6 and Slc3a2

488. Y+LAT2 Utilized transport (r1881)
   l-isoleucine [cytosol] + sodium [extracellular space] + l-threonine [extracellular space] => l-threonine [cytosol] + sodium [cytosol] + l-isoleucine [extracellular space]
   Genes: Slc7a6 and Slc3a2

489. Y+LAT2 Utilized transport (r1987)
   l-lysinium(1+) [cytosol] + sodium [extracellular space] + l-isoleucine [extracellular space] => l-isoleucine [cytosol] + sodium [cytosol] + l-lysinium(1+) [extracellular space]
   Genes: Slc7a6 and Slc3a2

490. Amino Acid-Polyamine-Organocation (APC) TCDB:2.A.3.8.15 (r2007)
   l-isoleucine [cytosol] + l-lysinium(1+) [extracellular space] => l-lysinium(1+) [cytosol] + l-isoleucine [extracellular space]
   Genes: (Slc7a6 or Slc7a9) and Slc3a2

491. Y+LAT2 Utilized transport (r1989)
   ornithine [cytosol] + sodium [extracellular space] + l-isoleucine [extracellular space] => ornithine [extracellular space] + l-isoleucine [cytosol] + sodium [cytosol]
   Genes: Slc7a6 and Slc3a2

492. Amino Acid-Polyamine-Organocation (APC) TCDB:2.A.3.8.15 (r2023)
   l-isoleucine [cytosol] + l-argininium(1+) [extracellular space] => l-argininium(1+) [cytosol] + l-isoleucine [extracellular space]
   Genes: (Slc7a6 or Slc7a9) and Slc3a2

493. Y+LAT2 Utilized transport (r1990)
   l-histidine [cytosol] + sodium [extracellular space] + l-isoleucine [extracellular space] => l-isoleucine [cytosol] + sodium [cytosol] + l-histidine [extracellular space]
   Genes: Slc7a6 and Slc3a2

494. Amino Acid-Polyamine-Organocation (APC) TCDB:2.A.3.8.15 (r2039)
   ornithine [extracellular space] + l-isoleucine [cytosol] => ornithine [cytosol] + l-isoleucine [extracellular space]
   Genes: (Slc7a6 or Slc7a9) and Slc3a2

495. Y+LAT2 Utilized transport (r1991)
   l-citrulline [cytosol] + sodium [extracellular space] + l-isoleucine [extracellular space] => l-isoleucine [cytosol] + sodium [cytosol] + l-citrulline [extracellular space]
   Genes: Slc7a6 and Slc3a2

496. Y+LAT2 Utilized transport (r1934)
   ornithine [cytosol] + sodium [extracellular space] + l-methionine [extracellular space] => ornithine [extracellular space] + l-methionine [cytosol] + sodium [cytosol]
   Genes: Slc7a6 and Slc3a2

497. Y+LAT2 Utilized transport (r1720)
   l-methionine [cytosol] + sodium [extracellular space] + l-serine [extracellular space] => l-serine [cytosol] + sodium [cytosol] + l-methionine [extracellular space]
   Genes: Slc7a6 and Slc3a2

498. Y+LAT2 Utilized transport (r1735)
   l-serine [cytosol] + sodium [extracellular space] + l-methionine [extracellular space] => l-methionine [cytosol] + sodium [cytosol] + l-serine [extracellular space]
   Genes: Slc7a6 and Slc3a2

499. Y+LAT2 Utilized transport (r1751)
   l-methionine [cytosol] + sodium [extracellular space] + l-tryptophan [extracellular space] => l-tryptophan [cytosol] + sodium [cytosol] + l-methionine [extracellular space]
   Genes: Slc7a6 and Slc3a2

500. Y+LAT2 Utilized transport (r1736)
   l-tryptophan [cytosol] + sodium [extracellular space] + l-methionine [extracellular space] => l-methionine [cytosol] + sodium [cytosol] + l-tryptophan [extracellular space]
   Genes: Slc7a6 and Slc3a2

501. Y+LAT2 Utilized transport (r1766)
   l-methionine [cytosol] + sodium [extracellular space] + l-phenylalanine [extracellular space] => l-phenylalanine [cytosol] + sodium [cytosol] + l-methionine [extracellular space]
   Genes: Slc7a6 and Slc3a2

502. Y+LAT2 Utilized transport (r1737)
   l-phenylalanine [cytosol] + sodium [extracellular space] + l-methionine [extracellular space] => l-methionine [cytosol] + sodium [cytosol] + l-phenylalanine [extracellular space]
   Genes: Slc7a6 and Slc3a2

503. Y+LAT2 Utilized transport (r1781)
   l-methionine [cytosol] + sodium [extracellular space] + l-tyrosine [extracellular space] => l-tyrosine [cytosol] + sodium [cytosol] + l-methionine [extracellular space]
   Genes: Slc7a6 and Slc3a2

504. Y+LAT2 Utilized transport (r1738)
   l-tyrosine [cytosol] + sodium [extracellular space] + l-methionine [extracellular space] => l-methionine [cytosol] + sodium [cytosol] + l-tyrosine [extracellular space]
   Genes: Slc7a6 and Slc3a2

505. Y+LAT2 Utilized transport (r1811)
   l-methionine [cytosol] + l-leucine [extracellular space] + sodium [extracellular space] => l-leucine [cytosol] + sodium [cytosol] + l-methionine [extracellular space]
   Genes: Slc7a6 and Slc3a2

506. Amino Acid-Polyamine-Organocation (APC) TCDB:2.A.3.8.1 (r1590)
   l-leucine [cytosol] + l-serine [extracellular space] <=> l-serine [cytosol] + l-leucine [extracellular space]
   Genes: Slc7a5

507. L-leucine transport in via sodium symport (LEUt4)
   l-leucine [extracellular space] + sodium [extracellular space] => l-leucine [cytosol] + sodium [cytosol]
   Genes: Slc38a2

508. Amino Acid-Polyamine-Organocation (APC) TCDB:2.A.3.8.1 (r1611)
   l-leucine [cytosol] + l-tryptophan [extracellular space] <=> l-tryptophan [cytosol] + l-leucine [extracellular space]
   Genes: Slc7a5

509. Amino Acid-Polyamine-Organocation (Apc) Tcdb:2.A.3.8.1 (r1620)
   l-leucine [cytosol] + l-phenylalanine [extracellular space] <=> l-phenylalanine [cytosol] + l-leucine [extracellular space]
   Genes: Slc7a5

510. Amino Acid-Polyamine-Organocation (APC) TCDB:2.A.3.8.1 (r1628)
   l-leucine [cytosol] + l-tyrosine [extracellular space] <=> l-tyrosine [cytosol] + l-leucine [extracellular space]
   Genes: Slc7a5

511. Amino Acid-Polyamine-Organocation (APC) TCDB:2.A.3.8.1 (r1642)
   l-proline [cytosol] + l-leucine [extracellular space] <=> l-leucine [cytosol] + l-proline [extracellular space]
   Genes: Slc7a5 and Slc3a2

512. Amino Acid-Polyamine-Organocation (Apc) Tcdb:2.A.3.8.1 (r1644)
   l-valine [cytosol] + l-leucine [extracellular space] <=> l-leucine [cytosol] + l-valine [extracellular space]
   Genes: Slc7a5

513. Amino Acid-Polyamine-Organocation (APC) TCDB:2.A.3.8.1 (r1645)
   l-threonine [cytosol] + l-leucine [extracellular space] <=> l-leucine [cytosol] + l-threonine [extracellular space]
   Genes: Slc7a5 and Slc3a2

514. Y+LAT2 Utilized transport (r1725)
   l-leucine [cytosol] + sodium [extracellular space] + l-serine [extracellular space] => l-serine [cytosol] + l-leucine [extracellular space] + sodium [cytosol]
   Genes: Slc7a6 and Slc3a2

515. Y+LAT2 Utilized transport (r1810)
   l-serine [cytosol] + l-leucine [extracellular space] + sodium [extracellular space] => l-leucine [cytosol] + sodium [cytosol] + l-serine [extracellular space]
   Genes: Slc7a6 and Slc3a2

516. Y+LAT2 Utilized transport (r1740)
   l-leucine [cytosol] + sodium [extracellular space] + l-methionine [extracellular space] => l-methionine [cytosol] + l-leucine [extracellular space] + sodium [cytosol]
   Genes: Slc7a6 and Slc3a2

517. Y+LAT2 Utilized transport (r1812)
   l-tryptophan [cytosol] + l-leucine [extracellular space] + sodium [extracellular space] => l-leucine [cytosol] + sodium [cytosol] + l-tryptophan [extracellular space]
   Genes: Slc7a6 and Slc3a2

518. Y+LAT2 Utilized transport (r1755)
   l-leucine [cytosol] + sodium [extracellular space] + l-tryptophan [extracellular space] => l-tryptophan [cytosol] + l-leucine [extracellular space] + sodium [cytosol]
   Genes: Slc7a6 and Slc3a2

519. Y+LAT2 Utilized transport (r1813)
   l-phenylalanine [cytosol] + l-leucine [extracellular space] + sodium [extracellular space] => l-leucine [cytosol] + sodium [cytosol] + l-phenylalanine [extracellular space]
   Genes: Slc7a6 and Slc3a2

520. Y+LAT2 Utilized transport (r1770)
   l-leucine [cytosol] + sodium [extracellular space] + l-phenylalanine [extracellular space] => l-phenylalanine [cytosol] + l-leucine [extracellular space] + sodium [cytosol]
   Genes: Slc7a6 and Slc3a2

521. Y+LAT2 Utilized transport (r1814)
   l-tyrosine [cytosol] + l-leucine [extracellular space] + sodium [extracellular space] => l-leucine [cytosol] + sodium [cytosol] + l-tyrosine [extracellular space]
   Genes: Slc7a6 and Slc3a2

522. Y+LAT2 Utilized transport (r1785)
   l-leucine [cytosol] + sodium [extracellular space] + l-tyrosine [extracellular space] => l-tyrosine [cytosol] + l-leucine [extracellular space] + sodium [cytosol]
   Genes: Slc7a6 and Slc3a2

523. Y+LAT2 Utilized transport (r1816)
   l-proline [cytosol] + l-leucine [extracellular space] + sodium [extracellular space] => l-leucine [cytosol] + sodium [cytosol] + l-proline [extracellular space]
   Genes: Slc7a6 and Slc3a2

524. Y+LAT2 Utilized transport (r1831)
   l-leucine [cytosol] + sodium [extracellular space] + l-proline [extracellular space] => l-proline [cytosol] + l-leucine [extracellular space] + sodium [cytosol]
   Genes: Slc7a6 and Slc3a2

525. Y+LAT2 Utilized transport (r1818)
   l-valine [cytosol] + l-leucine [extracellular space] + sodium [extracellular space] => l-leucine [cytosol] + sodium [cytosol] + l-valine [extracellular space]
   Genes: Slc7a6 and Slc3a2

526. Y+LAT2 Utilized transport (r1861)
   l-leucine [cytosol] + sodium [extracellular space] + l-valine [extracellular space] => l-valine [cytosol] + l-leucine [extracellular space] + sodium [cytosol]
   Genes: Slc7a6 and Slc3a2

527. Y+LAT2 Utilized transport (r1819)
   l-threonine [cytosol] + l-leucine [extracellular space] + sodium [extracellular space] => l-leucine [cytosol] + sodium [cytosol] + l-threonine [extracellular space]
   Genes: Slc7a6 and Slc3a2

528. Y+LAT2 Utilized transport (r1876)
   l-leucine [cytosol] + sodium [extracellular space] + l-threonine [extracellular space] => l-threonine [cytosol] + l-leucine [extracellular space] + sodium [cytosol]
   Genes: Slc7a6 and Slc3a2

529. L-serine/L-threonine Na-dependent exchange (Ser-L in) (SERTHRNaEx)
   l-threonine [cytosol] + sodium [extracellular space] + l-serine [extracellular space] => l-serine [cytosol] + sodium [cytosol] + l-threonine [extracellular space]
   Genes: Slc1a5

530. L-serine/L-threonine Na-dependent exchange (Thr-L in) (THRSERNaEx)
   l-serine [cytosol] + sodium [extracellular space] + l-threonine [extracellular space] => l-threonine [cytosol] + sodium [cytosol] + l-serine [extracellular space]
   Genes: Slc1a5

531. L-serine via sodium symport (SERt4)
   sodium [extracellular space] + l-serine [extracellular space] => l-serine [cytosol] + sodium [cytosol]
   Genes: Slc38a1 or Slc38a2 or Slc38a4

532. Amino Acid-Polyamine-Organocation (APC) TCDB:2.A.3.8.1 (r1586)
   l-tryptophan [cytosol] + l-serine [extracellular space] <=> l-serine [cytosol] + l-tryptophan [extracellular space]
   Genes: Slc7a5

533. Amino Acid-Polyamine-Organocation (APC) TCDB:2.A.3.8.1 (r1588)
   l-tyrosine [cytosol] + l-serine [extracellular space] <=> l-serine [cytosol] + l-tyrosine [extracellular space]
   Genes: Slc7a5

534. Amino Acid-Polyamine-Organocation (APC) TCDB:2.A.3.8.1 (r1591)
   l-proline [cytosol] + l-serine [extracellular space] <=> l-serine [cytosol] + l-proline [extracellular space]
   Genes: Slc7a5

535. Na+/Proline-L symporter (PROt4)
   sodium [extracellular space] + l-proline [extracellular space] => l-proline [cytosol] + sodium [cytosol]
   Genes: Slc38a1 or Slc38a2 or Slc38a4

536. Amino Acid-Polyamine-Organocation (APC) TCDB:2.A.3.8.1 (r1612)
   l-proline [cytosol] + l-tryptophan [extracellular space] <=> l-tryptophan [cytosol] + l-proline [extracellular space]
   Genes: Slc7a5

537. Amino Acid-Polyamine-Organocation (APC) TCDB:2.A.3.8.1 (r1621)
   l-proline [cytosol] + l-phenylalanine [extracellular space] <=> l-phenylalanine [cytosol] + l-proline [extracellular space]
   Genes: Slc7a5

538. Amino Acid-Polyamine-Organocation (Apc) Tcdb:2.A.3.8.1 (r1618)
   l-tyrosine [cytosol] + l-phenylalanine [extracellular space] <=> l-phenylalanine [cytosol] + l-tyrosine [extracellular space]
   Genes: Slc7a5

539. Amino Acid-Polyamine-Organocation (Apc) Tcdb:2.A.3.8.1 (r1623)
   l-valine [cytosol] + l-phenylalanine [extracellular space] <=> l-phenylalanine [cytosol] + l-valine [extracellular space]
   Genes: Slc7a5

540. Amino Acid-Polyamine-Organocation (Apc) Tcdb:2.A.3.8.1 (r1624)
   l-threonine [cytosol] + l-phenylalanine [extracellular space] <=> l-phenylalanine [cytosol] + l-threonine [extracellular space]
   Genes: Slc7a5

541. Y+LAT2 Utilized transport (r1722)
   l-phenylalanine [cytosol] + sodium [extracellular space] + l-serine [extracellular space] => l-serine [cytosol] + sodium [cytosol] + l-phenylalanine [extracellular space]
   Genes: Slc7a6 and Slc3a2

542. L-phenylalanine transport in via sodium symport (PHEt4)
   sodium [extracellular space] + l-phenylalanine [extracellular space] => l-phenylalanine [cytosol] + sodium [cytosol]
   Genes: Slc38a2

543. Y+LAT2 Utilized transport (r1752)
   l-phenylalanine [cytosol] + sodium [extracellular space] + l-tryptophan [extracellular space] => l-tryptophan [cytosol] + sodium [cytosol] + l-phenylalanine [extracellular space]
   Genes: Slc7a6 and Slc3a2

544. Y+LAT2 Utilized transport (r1765)
   l-serine [cytosol] + sodium [extracellular space] + l-phenylalanine [extracellular space] => l-phenylalanine [cytosol] + sodium [cytosol] + l-serine [extracellular space]
   Genes: Slc7a6 and Slc3a2

545. Y+LAT2 Utilized transport (r1783)
   l-phenylalanine [cytosol] + sodium [extracellular space] + l-tyrosine [extracellular space] => l-tyrosine [cytosol] + sodium [cytosol] + l-phenylalanine [extracellular space]
   Genes: Slc7a6 and Slc3a2

546. Y+LAT2 Utilized transport (r1767)
   l-tryptophan [cytosol] + sodium [extracellular space] + l-phenylalanine [extracellular space] => l-phenylalanine [cytosol] + sodium [cytosol] + l-tryptophan [extracellular space]
   Genes: Slc7a6 and Slc3a2

547. Y+LAT2 Utilized transport (r1828)
   l-phenylalanine [cytosol] + sodium [extracellular space] + l-proline [extracellular space] => l-proline [cytosol] + sodium [cytosol] + l-phenylalanine [extracellular space]
   Genes: Slc7a6 and Slc3a2

548. Y+LAT2 Utilized transport (r1768)
   l-tyrosine [cytosol] + sodium [extracellular space] + l-phenylalanine [extracellular space] => l-phenylalanine [cytosol] + sodium [cytosol] + l-tyrosine [extracellular space]
   Genes: Slc7a6 and Slc3a2

549. Y+LAT2 Utilized transport (r1858)
   l-phenylalanine [cytosol] + sodium [extracellular space] + l-valine [extracellular space] => l-valine [cytosol] + sodium [cytosol] + l-phenylalanine [extracellular space]
   Genes: Slc7a6 and Slc3a2

550. Y+LAT2 Utilized transport (r1771)
   l-proline [cytosol] + sodium [extracellular space] + l-phenylalanine [extracellular space] => l-phenylalanine [cytosol] + sodium [cytosol] + l-proline [extracellular space]
   Genes: Slc7a6 and Slc3a2

551. Y+LAT2 Utilized transport (r1873)
   l-phenylalanine [cytosol] + sodium [extracellular space] + l-threonine [extracellular space] => l-threonine [cytosol] + sodium [cytosol] + l-phenylalanine [extracellular space]
   Genes: Slc7a6 and Slc3a2

552. Y+LAT2 Utilized transport (r1773)
   l-valine [cytosol] + sodium [extracellular space] + l-phenylalanine [extracellular space] => l-phenylalanine [cytosol] + sodium [cytosol] + l-valine [extracellular space]
   Genes: Slc7a6 and Slc3a2

553. Amino Acid-Polyamine-Organocation (APC) TCDB:2.A.3.8.15 (r1998)
   l-phenylalanine [cytosol] + l-lysinium(1+) [extracellular space] => l-lysinium(1+) [cytosol] + l-phenylalanine [extracellular space]
   Genes: (Slc7a6 or Slc7a9) and Slc3a2

554. Y+LAT2 Utilized transport (r1932)
   l-lysinium(1+) [cytosol] + sodium [extracellular space] + l-methionine [extracellular space] => l-methionine [cytosol] + sodium [cytosol] + l-lysinium(1+) [extracellular space]
   Genes: Slc7a6 and Slc3a2

555. Amino Acid-Polyamine-Organocation (APC) TCDB:2.A.3.8.15 (r1995)
   l-serine [cytosol] + l-lysinium(1+) [extracellular space] => l-lysinium(1+) [cytosol] + l-serine [extracellular space]
   Genes: (Slc7a6 or Slc7a9) and Slc3a2

556. Y+LAT2 Utilized transport (r1937)
   l-lysinium(1+) [cytosol] + sodium [extracellular space] + l-tryptophan [extracellular space] => l-tryptophan [cytosol] + sodium [cytosol] + l-lysinium(1+) [extracellular space]
   Genes: Slc7a6 and Slc3a2

557. Amino Acid-Polyamine-Organocation (APC) TCDB:2.A.3.8.15 (r1996)
   l-methionine [cytosol] + l-lysinium(1+) [extracellular space] => l-lysinium(1+) [cytosol] + l-methionine [extracellular space]
   Genes: (Slc7a6 or Slc7a9) and Slc3a2

558. Y+LAT2 Utilized transport (r1942)
   l-lysinium(1+) [cytosol] + sodium [extracellular space] + l-phenylalanine [extracellular space] => l-phenylalanine [cytosol] + sodium [cytosol] + l-lysinium(1+) [extracellular space]
   Genes: Slc7a6 and Slc3a2

559. Amino Acid-Polyamine-Organocation (APC) TCDB:2.A.3.8.15 (r1997)
   l-tryptophan [cytosol] + l-lysinium(1+) [extracellular space] => l-lysinium(1+) [cytosol] + l-tryptophan [extracellular space]
   Genes: (Slc7a6 or Slc7a9) and Slc3a2

560. Y+LAT2 Utilized transport (r1947)
   l-lysinium(1+) [cytosol] + sodium [extracellular space] + l-tyrosine [extracellular space] => l-tyrosine [cytosol] + sodium [cytosol] + l-lysinium(1+) [extracellular space]
   Genes: Slc7a6 and Slc3a2

561. Amino Acid-Polyamine-Organocation (APC) TCDB:2.A.3.8.15 (r1999)
   l-tyrosine [cytosol] + l-lysinium(1+) [extracellular space] => l-lysinium(1+) [cytosol] + l-tyrosine [extracellular space]
   Genes: (Slc7a6 or Slc7a9) and Slc3a2

562. Y+LAT2 Utilized transport (r1962)
   l-lysinium(1+) [cytosol] + sodium [extracellular space] + l-proline [extracellular space] => l-proline [cytosol] + sodium [cytosol] + l-lysinium(1+) [extracellular space]
   Genes: Slc7a6 and Slc3a2

563. Amino Acid-Polyamine-Organocation (APC) TCDB:2.A.3.8.15 (r2001)
   l-leucine [cytosol] + l-lysinium(1+) [extracellular space] => l-lysinium(1+) [cytosol] + l-leucine [extracellular space]
   Genes: (Slc7a6 or Slc7a9) and Slc3a2

564. Y+LAT2 Utilized transport (r1972)
   l-lysinium(1+) [cytosol] + sodium [extracellular space] + l-valine [extracellular space] => l-valine [cytosol] + sodium [cytosol] + l-lysinium(1+) [extracellular space]
   Genes: Slc7a6 and Slc3a2

565. Amino Acid-Polyamine-Organocation (APC) TCDB:2.A.3.8.15 (r2002)
   l-proline [cytosol] + l-lysinium(1+) [extracellular space] => l-lysinium(1+) [cytosol] + l-proline [extracellular space]
   Genes: (Slc7a6 or Slc7a9) and Slc3a2

566. Y+LAT2 Utilized transport (r1977)
   l-lysinium(1+) [cytosol] + sodium [extracellular space] + l-threonine [extracellular space] => l-threonine [cytosol] + sodium [cytosol] + l-lysinium(1+) [extracellular space]
   Genes: Slc7a6 and Slc3a2

567. Amino Acid-Polyamine-Organocation (APC) TCDB:2.A.3.8.15 (r2004)
   l-valine [cytosol] + l-lysinium(1+) [extracellular space] => l-lysinium(1+) [cytosol] + l-valine [extracellular space]
   Genes: (Slc7a6 or Slc7a9) and Slc3a2

568. Amino Acid-Polyamine-Organocation (APC) TCDB:2.A.3.8.1 (r1593)
   l-valine [cytosol] + l-serine [extracellular space] <=> l-serine [cytosol] + l-valine [extracellular space]
   Genes: Slc7a5

569. Amino Acid-Polyamine-Organocation (APC) TCDB:2.A.3.8.1 (r1594)
   l-threonine [cytosol] + l-serine [extracellular space] <=> l-serine [cytosol] + l-threonine [extracellular space]
   Genes: Slc7a5

570. Y+LAT2 Utilized transport (r1750)
   l-serine [cytosol] + sodium [extracellular space] + l-tryptophan [extracellular space] => l-tryptophan [cytosol] + sodium [cytosol] + l-serine [extracellular space]
   Genes: Slc7a6 and Slc3a2

571. Y+LAT2 Utilized transport (r1721)
   l-tryptophan [cytosol] + sodium [extracellular space] + l-serine [extracellular space] => l-serine [cytosol] + sodium [cytosol] + l-tryptophan [extracellular space]
   Genes: Slc7a6 and Slc3a2

572. Y+LAT2 Utilized transport (r1780)
   l-serine [cytosol] + sodium [extracellular space] + l-tyrosine [extracellular space] => l-tyrosine [cytosol] + sodium [cytosol] + l-serine [extracellular space]
   Genes: Slc7a6 and Slc3a2

573. Y+LAT2 Utilized transport (r1723)
   l-tyrosine [cytosol] + sodium [extracellular space] + l-serine [extracellular space] => l-serine [cytosol] + sodium [cytosol] + l-tyrosine [extracellular space]
   Genes: Slc7a6 and Slc3a2

574. Y+LAT2 Utilized transport (r1825)
   l-serine [cytosol] + sodium [extracellular space] + l-proline [extracellular space] => l-proline [cytosol] + sodium [cytosol] + l-serine [extracellular space]
   Genes: Slc7a6 and Slc3a2

575. Amino Acid-Polyamine-Organocation (APC) TCDB:2.A.3.8.1 (r1629)
   l-proline [cytosol] + l-tyrosine [extracellular space] <=> l-tyrosine [cytosol] + l-proline [extracellular space]
   Genes: Slc7a5

576. Amino Acid-Polyamine-Organocation (APC) TCDB:2.A.3.8.1 (r1649)
   l-valine [cytosol] + l-proline [extracellular space] <=> l-proline [cytosol] + l-valine [extracellular space]
   Genes: Slc7a5 and Slc3a2

577. Amino Acid-Polyamine-Organocation (APC) TCDB:2.A.3.8.1 (r1650)
   l-threonine [cytosol] + l-proline [extracellular space] <=> l-proline [cytosol] + l-threonine [extracellular space]
   Genes: Slc7a5 and Slc3a2

578. Y+LAT2 Utilized transport (r1726)
   l-proline [cytosol] + sodium [extracellular space] + l-serine [extracellular space] => l-serine [cytosol] + sodium [cytosol] + l-proline [extracellular space]
   Genes: Slc7a6 and Slc3a2

579. Y+LAT2 Utilized transport (r1826)
   l-methionine [cytosol] + sodium [extracellular space] + l-proline [extracellular space] => l-proline [cytosol] + sodium [cytosol] + l-methionine [extracellular space]
   Genes: Slc7a6 and Slc3a2

580. Y+LAT2 Utilized transport (r1741)
   l-proline [cytosol] + sodium [extracellular space] + l-methionine [extracellular space] => l-methionine [cytosol] + sodium [cytosol] + l-proline [extracellular space]
   Genes: Slc7a6 and Slc3a2

581. Y+LAT2 Utilized transport (r1856)
   l-methionine [cytosol] + sodium [extracellular space] + l-valine [extracellular space] => l-valine [cytosol] + sodium [cytosol] + l-methionine [extracellular space]
   Genes: Slc7a6 and Slc3a2

582. Y+LAT2 Utilized transport (r1743)
   l-valine [cytosol] + sodium [extracellular space] + l-methionine [extracellular space] => l-methionine [cytosol] + sodium [cytosol] + l-valine [extracellular space]
   Genes: Slc7a6 and Slc3a2

583. Y+LAT2 Utilized transport (r1871)
   l-methionine [cytosol] + sodium [extracellular space] + l-threonine [extracellular space] => l-threonine [cytosol] + sodium [cytosol] + l-methionine [extracellular space]
   Genes: Slc7a6 and Slc3a2

584. Y+LAT2 Utilized transport (r1744)
   l-threonine [cytosol] + sodium [extracellular space] + l-methionine [extracellular space] => l-methionine [cytosol] + sodium [cytosol] + l-threonine [extracellular space]
   Genes: Slc7a6 and Slc3a2

585. L-threonine via sodium symport (THRt4)
   sodium [extracellular space] + l-threonine [extracellular space] => l-threonine [cytosol] + sodium [cytosol]
   Genes: Slc38a1 or Slc38a2 or Slc38a4

586. Amino Acid-Polyamine-Organocation (APC) TCDB:2.A.3.8.1 (r1615)
   l-threonine [cytosol] + l-tryptophan [extracellular space] <=> l-tryptophan [cytosol] + l-threonine [extracellular space]
   Genes: Slc7a5

587. Amino Acid-Polyamine-Organocation (APC) TCDB:2.A.3.8.1 (r1632)
   l-threonine [cytosol] + l-tyrosine [extracellular space] <=> l-tyrosine [cytosol] + l-threonine [extracellular space]
   Genes: Slc7a5

588. Amino Acid-Polyamine-Organocation (APC) TCDB:2.A.3.8.1 (r1657)
   l-threonine [cytosol] + l-valine [extracellular space] <=> l-valine [cytosol] + l-threonine [extracellular space]
   Genes: Slc7a5 and Slc3a2

589. Y+LAT2 Utilized transport (r1872)
   l-tryptophan [cytosol] + sodium [extracellular space] + l-threonine [extracellular space] => l-threonine [cytosol] + sodium [cytosol] + l-tryptophan [extracellular space]
   Genes: Slc7a6 and Slc3a2

590. Y+LAT2 Utilized transport (r1759)
   l-threonine [cytosol] + sodium [extracellular space] + l-tryptophan [extracellular space] => l-tryptophan [cytosol] + sodium [cytosol] + l-threonine [extracellular space]
   Genes: Slc7a6 and Slc3a2

591. Y+LAT2 Utilized transport (r1874)
   l-tyrosine [cytosol] + sodium [extracellular space] + l-threonine [extracellular space] => l-threonine [cytosol] + sodium [cytosol] + l-tyrosine [extracellular space]
   Genes: Slc7a6 and Slc3a2

592. Y+LAT2 Utilized transport (r1774)
   l-threonine [cytosol] + sodium [extracellular space] + l-phenylalanine [extracellular space] => l-phenylalanine [cytosol] + sodium [cytosol] + l-threonine [extracellular space]
   Genes: Slc7a6 and Slc3a2

593. Amino Acid-Polyamine-Organocation (APC) TCDB:2.A.3.8.15 (r2030)
   ornithine [extracellular space] + l-phenylalanine [cytosol] => ornithine [cytosol] + l-phenylalanine [extracellular space]
   Genes: (Slc7a6 or Slc7a9) and Slc3a2

594. Y+LAT2 Utilized transport (r1939)
   ornithine [cytosol] + sodium [extracellular space] + l-tryptophan [extracellular space] => ornithine [extracellular space] + l-tryptophan [cytosol] + sodium [cytosol]
   Genes: Slc7a6 and Slc3a2

595. Amino Acid-Polyamine-Organocation (APC) TCDB:2.A.3.8.15 (r2029)
   ornithine [extracellular space] + l-tryptophan [cytosol] => ornithine [cytosol] + l-tryptophan [extracellular space]
   Genes: (Slc7a6 or Slc7a9) and Slc3a2

596. Y+LAT2 Utilized transport (r1944)
   ornithine [cytosol] + sodium [extracellular space] + l-phenylalanine [extracellular space] => ornithine [extracellular space] + l-phenylalanine [cytosol] + sodium [cytosol]
   Genes: Slc7a6 and Slc3a2

597. Amino Acid-Polyamine-Organocation (APC) TCDB:2.A.3.8.15 (r2031)
   ornithine [extracellular space] + l-tyrosine [cytosol] => ornithine [cytosol] + l-tyrosine [extracellular space]
   Genes: (Slc7a6 or Slc7a9) and Slc3a2

598. Y+LAT2 Utilized transport (r1949)
   ornithine [cytosol] + sodium [extracellular space] + l-tyrosine [extracellular space] => ornithine [extracellular space] + l-tyrosine [cytosol] + sodium [cytosol]
   Genes: Slc7a6 and Slc3a2

599. Amino Acid-Polyamine-Organocation (APC) TCDB:2.A.3.8.15 (r2034)
   ornithine [extracellular space] + l-proline [cytosol] => ornithine [cytosol] + l-proline [extracellular space]
   Genes: (Slc7a6 or Slc7a9) and Slc3a2

600. Y+LAT2 Utilized transport (r1964)
   ornithine [cytosol] + sodium [extracellular space] + l-proline [extracellular space] => ornithine [extracellular space] + l-proline [cytosol] + sodium [cytosol]
   Genes: Slc7a6 and Slc3a2

601. Amino Acid-Polyamine-Organocation (APC) TCDB:2.A.3.8.15 (r2036)
   ornithine [extracellular space] + l-valine [cytosol] => ornithine [cytosol] + l-valine [extracellular space]
   Genes: (Slc7a6 or Slc7a9) and Slc3a2

602. Y+LAT2 Utilized transport (r1974)
   ornithine [cytosol] + sodium [extracellular space] + l-valine [extracellular space] => ornithine [extracellular space] + l-valine [cytosol] + sodium [cytosol]
   Genes: Slc7a6 and Slc3a2

603. Amino Acid-Polyamine-Organocation (APC) TCDB:2.A.3.8.15 (r2037)
   ornithine [extracellular space] + l-threonine [cytosol] => ornithine [cytosol] + l-threonine [extracellular space]
   Genes: (Slc7a6 or Slc7a9) and Slc3a2

604. Y+LAT2 Utilized transport (r1979)
   ornithine [cytosol] + sodium [extracellular space] + l-threonine [extracellular space] => ornithine [extracellular space] + l-threonine [cytosol] + sodium [cytosol]
   Genes: Slc7a6 and Slc3a2

605. Y+LAT2 Utilized transport (r1789)
   l-threonine [cytosol] + sodium [extracellular space] + l-tyrosine [extracellular space] => l-tyrosine [cytosol] + sodium [cytosol] + l-threonine [extracellular space]
   Genes: Slc7a6 and Slc3a2

606. Y+LAT2 Utilized transport (r1877)
   l-proline [cytosol] + sodium [extracellular space] + l-threonine [extracellular space] => l-threonine [cytosol] + sodium [cytosol] + l-proline [extracellular space]
   Genes: Slc7a6 and Slc3a2

607. Y+LAT2 Utilized transport (r1827)
   l-tryptophan [cytosol] + sodium [extracellular space] + l-proline [extracellular space] => l-proline [cytosol] + sodium [cytosol] + l-tryptophan [extracellular space]
   Genes: Slc7a6 and Slc3a2

608. Y+LAT2 Utilized transport (r1756)
   l-proline [cytosol] + sodium [extracellular space] + l-tryptophan [extracellular space] => l-tryptophan [cytosol] + sodium [cytosol] + l-proline [extracellular space]
   Genes: Slc7a6 and Slc3a2

609. Y+LAT2 Utilized transport (r1829)
   l-tyrosine [cytosol] + sodium [extracellular space] + l-proline [extracellular space] => l-proline [cytosol] + sodium [cytosol] + l-tyrosine [extracellular space]
   Genes: Slc7a6 and Slc3a2

610. Y+LAT2 Utilized transport (r1786)
   l-proline [cytosol] + sodium [extracellular space] + l-tyrosine [extracellular space] => l-tyrosine [cytosol] + sodium [cytosol] + l-proline [extracellular space]
   Genes: Slc7a6 and Slc3a2

611. Y+LAT2 Utilized transport (r1833)
   l-valine [cytosol] + sodium [extracellular space] + l-proline [extracellular space] => l-proline [cytosol] + sodium [cytosol] + l-valine [extracellular space]
   Genes: Slc7a6 and Slc3a2

612. Y+LAT2 Utilized transport (r1862)
   l-proline [cytosol] + sodium [extracellular space] + l-valine [extracellular space] => l-valine [cytosol] + sodium [cytosol] + l-proline [extracellular space]
   Genes: Slc7a6 and Slc3a2

613. Y+LAT2 Utilized transport (r1834)
   l-threonine [cytosol] + sodium [extracellular space] + l-proline [extracellular space] => l-proline [cytosol] + sodium [cytosol] + l-threonine [extracellular space]
   Genes: Slc7a6 and Slc3a2

614. Y+LAT2 Utilized transport (r1879)
   l-valine [cytosol] + sodium [extracellular space] + l-threonine [extracellular space] => l-threonine [cytosol] + sodium [cytosol] + l-valine [extracellular space]
   Genes: Slc7a6 and Slc3a2

615. Y+LAT2 Utilized transport (r1864)
   l-threonine [cytosol] + sodium [extracellular space] + l-valine [extracellular space] => l-valine [cytosol] + sodium [cytosol] + l-threonine [extracellular space]
   Genes: Slc7a6 and Slc3a2

616. Y+LAT2 Utilized transport (r1980)
   l-histidine [cytosol] + sodium [extracellular space] + l-threonine [extracellular space] => l-threonine [cytosol] + sodium [cytosol] + l-histidine [extracellular space]
   Genes: Slc7a6 and Slc3a2

617. Amino Acid-Polyamine-Organocation (APC) TCDB:2.A.3.8.15 (r2005)
   l-threonine [cytosol] + l-lysinium(1+) [extracellular space] => l-lysinium(1+) [cytosol] + l-threonine [extracellular space]
   Genes: (Slc7a6 or Slc7a9) and Slc3a2

618. Amino Acid-Polyamine-Organocation (APC) TCDB:2.A.3.8.15 (r2021)
   l-threonine [cytosol] + l-argininium(1+) [extracellular space] => l-argininium(1+) [cytosol] + l-threonine [extracellular space]
   Genes: (Slc7a6 or Slc7a9) and Slc3a2

619. Amino Acid-Polyamine-Organocation (APC) TCDB:2.A.3.8.1 (r1614)
   l-valine [cytosol] + l-tryptophan [extracellular space] <=> l-tryptophan [cytosol] + l-valine [extracellular space]
   Genes: Slc7a5

620. Amino Acid-Polyamine-Organocation (APC) TCDB:2.A.3.8.1 (r1609)
   l-tyrosine [cytosol] + l-tryptophan [extracellular space] <=> l-tryptophan [cytosol] + l-tyrosine [extracellular space]
   Genes: Slc7a5

621. Y+LAT2 Utilized transport (r1782)
   l-tryptophan [cytosol] + sodium [extracellular space] + l-tyrosine [extracellular space] => l-tyrosine [cytosol] + sodium [cytosol] + l-tryptophan [extracellular space]
   Genes: Slc7a6 and Slc3a2

622. Y+LAT2 Utilized transport (r1753)
   l-tyrosine [cytosol] + sodium [extracellular space] + l-tryptophan [extracellular space] => l-tryptophan [cytosol] + sodium [cytosol] + l-tyrosine [extracellular space]
   Genes: Slc7a6 and Slc3a2

623. Y+LAT2 Utilized transport (r1857)
   l-tryptophan [cytosol] + sodium [extracellular space] + l-valine [extracellular space] => l-valine [cytosol] + sodium [cytosol] + l-tryptophan [extracellular space]
   Genes: Slc7a6 and Slc3a2

624. Y+LAT2 Utilized transport (r1758)
   l-valine [cytosol] + sodium [extracellular space] + l-tryptophan [extracellular space] => l-tryptophan [cytosol] + sodium [cytosol] + l-valine [extracellular space]
   Genes: Slc7a6 and Slc3a2

625. Amino Acid-Polyamine-Organocation (APC) TCDB:2.A.3.8.1 (r1631)
   l-valine [cytosol] + l-tyrosine [extracellular space] <=> l-tyrosine [cytosol] + l-valine [extracellular space]
   Genes: Slc7a5

626. Y+LAT2 Utilized transport (r1859)
   l-tyrosine [cytosol] + sodium [extracellular space] + l-valine [extracellular space] => l-valine [cytosol] + sodium [cytosol] + l-tyrosine [extracellular space]
   Genes: Slc7a6 and Slc3a2

627. Y+LAT2 Utilized transport (r1788)
   l-valine [cytosol] + sodium [extracellular space] + l-tyrosine [extracellular space] => l-tyrosine [cytosol] + sodium [cytosol] + l-valine [extracellular space]
   Genes: Slc7a6 and Slc3a2

628. Y+LAT2 Utilized transport (r1855)
   l-serine [cytosol] + sodium [extracellular space] + l-valine [extracellular space] => l-valine [cytosol] + sodium [cytosol] + l-serine [extracellular space]
   Genes: Slc7a6 and Slc3a2

629. Y+LAT2 Utilized transport (r1728)
   l-valine [cytosol] + sodium [extracellular space] + l-serine [extracellular space] => l-serine [cytosol] + sodium [cytosol] + l-valine [extracellular space]
   Genes: Slc7a6 and Slc3a2

630. Amino Acid-Polyamine-Organocation (APC) TCDB:2.A.3.8.15 (r2020)
   l-valine [cytosol] + l-argininium(1+) [extracellular space] => l-argininium(1+) [cytosol] + l-valine [extracellular space]
   Genes: (Slc7a6 or Slc7a9) and Slc3a2

631. hydroxyphenylacetate transport via diffusion (HPACtr)
   4-hydroxyphenylacetate [cytosol] <=> 4-hydroxyphenylacetate [extracellular space]

632. heparan sulfate transport, golgi to extracellular (HSPGt)
   heparan sulfate proteoglycan [Golgi apparatus] => heparan sulfate proteoglycan [extracellular space]

633. Hypoxanthine transport (HYXNt)
   hypoxanthine [extracellular space] <=> hypoxanthine [cytosol]
   Genes: Slc29a2 or LOC100754792

634. L-iduronate transport, extracellular (IDOURte)
   l-iduronate [extracellular space] <=> l-iduronate [cytosol]

635. Transport of Indole-3-Acetate (IND3ACt)
   indole 3 acetate c10h8no2 [cytosol] <=> indole 3 acetate c10h8no2 [extracellular space]

636. Inosine transport (diffusion) (INSt)
   inosine [extracellular space] <=> inosine [cytosol]
   Genes: Slc29a2 or LOC100754792

637. K+-Cl- cotransporter (NH4+) (KCC2t)
   ammonium [extracellular space] + chloride [extracellular space] <=> ammonium [cytosol] + chloride [cytosol]
   Genes: Slc12a4 or Slc12a7 or Slc12a6 or Slc12a5

638. K+-Cl- cotransport (KCCt)
   potassium [extracellular space] + chloride [extracellular space] <=> potassium [cytosol] + chloride [cytosol]
   Genes: Slc12a7 or Slc12a5 or Slc12a6 or Slc12a4

639. Na+-K+-Cl- cotransport (NH4+) (NKCC2t)
   ammonium [extracellular space] + sodium [extracellular space] + 2 chloride [extracellular space] <=> ammonium [cytosol] + sodium [cytosol] + 2 chloride [cytosol]
   Genes: Slc12a1 or Slc12a2

640. Na+-K+-Cl- cotransport (NKCCt)
   sodium [extracellular space] + potassium [extracellular space] + 2 chloride [extracellular space] <=> sodium [cytosol] + potassium [cytosol] + 2 chloride [cytosol]
   Genes: Slc12a1 or Slc12a2

641. D-aspartate transport via Na, H symport and K antiport (ASPDt6)
   H+ [extracellular space] + 3 sodium [extracellular space] + d-aspartate(1-) [extracellular space] + potassium [cytosol] => H+ [cytosol] + 3 sodium [cytosol] + d-aspartate(1-) [cytosol] + potassium [extracellular space]
   Genes: Slc1a6 or Slc1a1 or Slc1a3 or Slc1a2 or Slc1a7